Achromobacter xylosoxidans GCA_001299295.1 (cristalzucsd/Achromobacter_xylosoxidans): Purine and Pyrimidine Biosynthesis
Organism: Achromobacter xylosoxidans
27 reactions and 22 genes.
The model file names no subsystems; reactions are grouped by the subsystem or pathway that their identifiers have in BiGG, VMH, KEGG or MetaCyc, so a group may be only a fragment of its pathway.

- (S)-Dihydroorotate + H2O <=> H+ + N-Carbamoyl-L-aspartate in the cytoplasm. Dihydroorotase (EC 3.5.2.3), encoded by G_CUJ77414__46__1.
- H+ + Orotidine 5'-phosphate => UMP + CO2 in the cytoplasm. Orotidine-5'-phosphate decarboxylase (EC 4.1.1.23), encoded by G_CUI89369__46__1.
- Orotidine 5'-phosphate + Diphosphate <=> 5-Phospho-alpha-D-ribose 1-diphosphate + Orotate in the cytoplasm. Orotate phosphoribosyltransferase (EC 2.4.2.10), encoded by G_CUJ43364__46__1.
- L-Glutamine + H2O + 5-Phospho-alpha-D-ribose 1-diphosphate => Diphosphate + L-Glutamate + 5-Phospho-beta-D-ribosylamine in the cytoplasm. Glutamine phosphoribosyldiphosphate amidotransferase (EC 2.4.2.14), encoded by G_CUI48471__46__1 or G_CUI48471__46__1.
- ATP + Glycine + 5-Phospho-beta-D-ribosylamine <=> H+ + ADP + Phosphate + N1-(5-Phospho-D-ribosyl)glycinamide in the cytoplasm. Phosphoribosylglycinamide synthase (EC 6.3.4.13), encoded by G_CUJ77250__46__1.
- ATP + Formate + N1-(5-Phospho-D-ribosyl)glycinamide => H+ + ADP + Phosphate + N2-Formyl-N1-(5-phospho-D-ribosyl)glycinamide in the cytoplasm. GAR transformylase-T (EC 2.1.2.-), encoded by G_CUJ44190__46__1.
- ATP + L-Glutamine + H2O + N2-Formyl-N1-(5-phospho-D-ribosyl)glycinamide => 2-(Formamido)-N1-(5-phospho-D-ribosyl)acetamidine + H+ + ADP + Phosphate + L-Glutamate in the cytoplasm. Phosphoribosylformylglycinamidine synthase (EC 6.3.5.3), encoded by G_CUJ14965__46__1 or G_CUJ14965__46__1.
- 2-(Formamido)-N1-(5-phospho-D-ribosyl)acetamidine + ATP => 2 H+ + ADP + 5-amino-1-(5-phospho-D-ribosyl)imidazole + Phosphate in the cytoplasm. Phosphoribosylaminoimidazole synthase (EC 6.3.3.1), encoded by G_CUI54849__46__1.
- 5-amino-1-(5-phospho-D-ribosyl)imidazole + ATP + Bicarbonate => H+ + ADP + Phosphate + 5-phosphoribosyl-5-carboxyaminoimidazole in the cytoplasm. Phosphoribosylaminoimidazole carboxylase (EC 6.3.4.18), encoded by G_CUJ00312__46__1.
- 5-amino-1-(5-phospho-D-ribosyl)imidazole-4-carboxylate <=> 5-phosphoribosyl-5-carboxyaminoimidazole in the cytoplasm. Phosphoribosylaminoimidazole carboxylase (mutase rxn) (EC 5.4.99.18), encoded by G_CUJ00291__46__1.
- 10-Formyltetrahydrofolate + N1-(5-Phospho-D-ribosyl)glycinamide <=> H+ + 5,6,7,8-Tetrahydrofolate + N2-Formyl-N1-(5-phospho-D-ribosyl)glycinamide in the cytoplasm. Phosphoribosylglycinamide formyltransferase (EC 2.1.2.2), encoded by G_CUJ22588__46__1.
- 10-Formyltetrahydrofolate + 5-Amino-1-(5-Phospho-D-ribosyl)imidazole-4-carboxamide <=> 5,6,7,8-Tetrahydrofolate + 5-Formamido-1-(5-phospho-D-ribosyl)imidazole-4-carboxamide in the cytoplasm. Phosphoribosylaminoimidazolecarboxamide formyltransferase (EC 2.1.2.3), encoded by G_CUI58737__46__1.
- IMP + H2O <=> 5-Formamido-1-(5-phospho-D-ribosyl)imidazole-4-carboxamide in the cytoplasm. IMP cyclohydrolase (EC 2.1.2.3, 3.5.4.10), encoded by G_CUI58737__46__1.
- (S)-Dihydroorotate + Ubiquinone-8 => Ubiquinol-8 + Orotate in the cytoplasm. Dihydoorotic acid dehydrogenase (quinone8), encoded by G_CUI59752__46__1.
- ATP + UTP + L-Glutamine + H2O => 2 H+ + CTP + ADP + Phosphate + L-Glutamate in the cytoplasm. CTP synthase (glutamine) (EC 6.3.4.2), encoded by G_CUI72691__46__1.
- L-Aspartate + Carbamoyl phosphate => H+ + Phosphate + N-Carbamoyl-L-aspartate in the cytoplasm. Aspartate carbamoyltransferase (EC 2.1.3.2), encoded by G_CUJ78940__46__1 or G_CUI78348__46__1.
- L-Aspartate + 5-amino-1-(5-phospho-D-ribosyl)imidazole-4-carboxylate + ATP => H+ + ADP + Phosphate + (S)-2-[5-Amino-1-(5-phospho-D-ribosyl)imidazole-4-carboxamido]succinate in the cytoplasm. Phosphoribosylaminoimidazolesuccinocarboxamide synthase (EC 6.3.2.6), encoded by G_CUJ00208__46__1.
- (S)-2-[5-Amino-1-(5-phospho-D-ribosyl)imidazole-4-carboxamido]succinate <=> 5-Amino-1-(5-Phospho-D-ribosyl)imidazole-4-carboxamide + Fumarate in the cytoplasm. Adenylosuccinate lyase (EC 4.3.2.2), encoded by G_CUI79841__46__1.
- N6-(1,2-Dicarboxyethyl)-AMP <=> Fumarate + AMP in the cytoplasm. Adenylsuccinate lyase (EC 4.3.2.2), encoded by G_CUI79841__46__1.
- (S)-Dihydroorotate + Fumarate => Orotate + Succinate in the cytoplasm. Fumarate dependent DHORD (EC 1.3.98.1), no gene assigned.
- GMP-N-?-(N-?-acetyl lysine methyl ester) 5'-phosphoramidate + H2O => N-?-acetyl lysine methyl ester + GMP in the cytoplasm. Purine Nucleoside Phorphoramidase, encoded by G_CUJ38132__46__1.
- 2 H+ + GMP + NADPH => IMP + Ammonium + NADP+ in the cytoplasm. GMP reductase (EC 1.7.1.7), encoded by G_CUJ11199__46__1.
- IMP + NAD+ + H2O => H+ + Xanthosine 5'-phosphate + NADH in the cytoplasm. IMP dehydrogenase (EC 1.1.1.205), encoded by G_CUJ11199__46__1.
- ATP + L-Glutamine + Xanthosine 5'-phosphate + H2O => 2 H+ + Diphosphate + L-Glutamate + GMP + AMP in the cytoplasm. GMP synthase (EC 6.3.5.2), encoded by G_CUJ11165__46__1.
- Ammonium + ATP + Xanthosine 5'-phosphate => 2 H+ + Diphosphate + GMP + AMP in the cytoplasm. GMP synthase (EC 6.3.5.2), encoded by G_CUJ11165__46__1.
- L-Aspartate + IMP + GTP => 2 H+ + Phosphate + GDP + N6-(1,2-Dicarboxyethyl)-AMP in the cytoplasm. Adenylosuccinate synthase (EC 6.3.4.4), encoded by G_CUJ76922__46__1.
- (S)-Dihydroorotate + Menaquinone 8 => Menaquinol 8 + Orotate in the cytoplasm. Dihydroorotic acid (menaquinone-8), no gene assigned.

Genes: G_CUJ77414__46__1, G_CUI89369__46__1, G_CUJ43364__46__1, G_CUI58737__46__1, G_CUJ11199__46__1, G_CUJ00291__46__1, G_CUI79841__46__1, G_CUI59752__46__1, G_CUI72691__46__1, G_CUJ76922__46__1, G_CUJ78940__46__1, G_CUI78348__46__1, G_CUJ11165__46__1, G_CUJ44190__46__1, G_CUI48471__46__1, G_CUJ77250__46__1, G_CUJ14965__46__1, G_CUJ00312__46__1, G_CUJ00208__46__1, G_CUI54849__46__1, G_CUJ38132__46__1, G_CUJ22588__46__1